A KEGG organism pathway
Organism: Haemophilus influenzae KR494 (serotype f) (Prokaryotes > Bacteria > other Gammaproteobacteria > Haemophilus)
Genes are placed on KEGG's reference pathway by orthology. The organism may not use every step.

## Reactions
Succinate + Quinone => Fumarate + Hydroquinone. Quinone + Succinate <=> Hydroquinone + Fumarate (R02164, EC 1.3.5.1). Catalysed by succinate dehydrogenase flavoprotein subunit: frdA (HifGL_000510); succinate dehydrogenase iron-sulfur subunit: frdB (HifGL_000509); succinate dehydrogenase subunit C: frdC (HifGL_000508); succinate dehydrogenase subunit D: frdD (HifGL_000507).

## Other genes on the map
cydA (HifGL_000738): cytochrome oxidase subunit I [K00425; EC 7.1.1.7]
HifGL_000737: cytochrome d ubiquinol oxidase subunit II [K00426; EC 7.1.1.7]
ppa (HifGL_001676): inorganic pyrophosphatase [K01507; EC 3.6.1.1]
atpB (HifGL_000147): F-type H+-transporting ATPase subunit a [K02108]
atpF (HifGL_000145): F-type H+-transporting ATPase subunit b [K02109]
atpE (HifGL_000146): F-type H+-transporting ATPase subunit c [K02110]
atpA (HifGL_000143): F0F1 ATP synthase subunit alpha [K02111; EC 7.1.2.2, 7.2.2.1]
atpD (HifGL_000141): F0F1 ATP synthase subunit beta [K02112; EC 7.1.2.2, 7.2.2.1]
atpH (HifGL_000144): F-type H+-transporting ATPase subunit delta [K02113]
atpC (HifGL_000140): F-type H+-transporting ATPase subunit epsilon [K02114]
atpG (HifGL_000142): F-type H+-transporting ATPase subunit gamma [K02115]
ndh (HifGL_000180): NADH dehydrogenase [K03885; EC 1.6.5.9]

This pathway is Oxidative phosphorylation - Haemophilus influenzae KR494 (serotype f).
KEGG pathway hik00190
Class: Metabolism > Energy metabolism

## Modules complete in this genome
Fumarate reductase, prokaryotes (M00150)
F-type ATPase, prokaryotes and chloroplasts (M00157)
